Glycolysis/gluconeogenesis in Acinetobacter pittii TG6411
Subsystem of AGORA2 Acinetobacter pittii TG6411, a genome-scale metabolic model of Acinetobacter pittii TG6411, version 2.01. It holds 29 reactions and 54 genes.

1. alcohol dehydrogenase (ethanol) (ALCD2x), EC 1.1.1.1, 1.1.1.71
   Ethanol + NAD+ <=> Acetaldehyde + H+ + NADH  (cytosol)
   Genes: (WP_000931664.1 or WP_017398424.1 or WP_017398912.1 or B801_RS0100245 or WP_002116403.1 or B801_RS0115635 or B801_RS0104745 or WP_001038512.1 or B801_RS0109165 or WP_017398832.1 or WP_017399451.1) or (B801_RS0104745 or WP_001038512.1 or B801_RS0109165 or WP_017398832.1 or WP_017399451.1 or WP_017398912.1 or B801_RS0100245 or WP_002116403.1 or B801_RS0115635 or WP_000931664.1 or WP_017398424.1)

2. Aldehyde Dehydrogenase (Acetaldehyde, NAD) (ALDD2x), EC 1.2.1.3, 1.2.1.5
   Acetaldehyde + H2O + NAD+ => Acetate + 2 H+ + NADH  (cytosol)
   Genes: B801_RS0117775 or WP_017399051.1 or WP_017399291.1 or WP_004791594.1 or WP_017398807.1 or B801_RS0108680 or B801_RS0100260 or B801_RS0106855 or B801_RS0105870 or B801_RS0107725

3. Acetyl Coenzyme A Synthetase (ACS), EC 6.2.1.1
   Acetate + ATP + CoA => Acetyl-CoA + AMP + Diphosphate  (cytosol)
   Genes: B801_RS0112630 or WP_017399832.1

4. pyruvate dehydrogenase (dihydrolipoamide) reversible (PDHbr), EC 2.3.1.12
   S-Acetyldihydrolipoamide + CoA <=> Acetyl-CoA + dihydrolipoamide  (cytosol)
   Genes: B801_RS0112715 or B801_RS0110125

5. pyruvate dehydrogenase (dihydrolipoamide dehydrogenase) (PDHc), EC 1.8.1.4
   dihydrolipoamide + NAD+ => H+ + lipoamide + NADH  (cytosol)
   Genes: B801_RS0116775 or B801_RS0115530 or B801_RS0110130

6. Thiamin diphosphate carboxylase (THMPPC)
   Acetaldehyde + Thiamine diphosphate <=> Hydroxy ethyl Thiamin diphosphate  (cytosol)
   Genes: (B801_RS0107735 or WP_017399292.1) or (B801_RS0107735 or WP_017399292.1)

7. aldehyde dehydrogenase D glyceraldehyde NAD (ALDD8x)
   D-Glyceraldehyde + H2O + NAD+ => D-glycerate + 2 H+ + NADH  (cytosol)
   Genes: B801_RS0108680 or WP_004791594.1 or WP_017399291.1 or WP_017399051.1 or WP_017398807.1 or B801_RS0100260 or B801_RS0106855 or B801_RS0117775 or B801_RS0107725 or B801_RS0105870

8. Enolase (ENO), EC 4.2.1.11
   D-Glycerate 2-phosphate <=> H2O + Phosphoenolpyruvate  (cytosol)
   Genes: 1221309.3.3419_3.peg

9. Pyruvate Kinase (PYK), EC 2.7.1.40
   ADP + H+ + Phosphoenolpyruvate => ATP + Pyruvate  (cytosol)

10. L-Lactate Dehydrogenase (LDH_L), EC 1.1.1.27
   L-lactate + NAD+ <=> H+ + NADH + Pyruvate  (cytosol)
   Genes: B801_RS0117075 or B801_RS0117075

11. phosphoenolpyruvate synthase (PPS), EC 2.7.9.2
   ATP + H2O + Pyruvate => AMP + 2 H+ + Phosphoenolpyruvate + phosphate  (cytosol)
   Genes: WP_002117882.1 or B801_RS0100855 or WP_002119646.1

12. fructose-1-phosphate kinase (FRUK), EC 2.7.1.56
   ATP + D-Fructose 1-phosphate => ADP + D-Fructose 1,6-bisphosphate + H+  (cytosol)
   Genes: (WP_005073931.1 or B801_RS0117315) and unknown gene

13. Fructose-Bisphosphate Aldolase (FBA), EC 4.1.2.13
   D-Fructose 1,6-bisphosphate <=> Dihydroxyacetone phosphate + Glyceraldehyde 3-phosphate  (cytosol)
   Genes: 1221309.3.1855_5.peg

14. Triose-Phosphate Isomerase (TPI), EC 5.3.1.1
   Dihydroxyacetone phosphate <=> Glyceraldehyde 3-phosphate  (cytosol)
   Genes: 1221309.3.559_45.peg

15. Glyceraldehyde-3-Phosphate Dehydrogenase (GAPD), EC 1.2.1.12, 1.2.1.59
   Glyceraldehyde 3-phosphate + NAD+ + phosphate <=> 3-Phospho-D-glyceroyl phosphate + H+ + NADH  (cytosol)
   Genes: 1221309.3.1611_11.peg or 1221309.3.716_13.peg

16. Diphosphoglyceromutase (DPGM), EC 5.4.2.4
   3-Phospho-D-glyceroyl phosphate <=> 2,3-bisphosphonato-D-glycerate(5-) + H+  (cytosol)
   Genes: B801_RS0104525 or B801_RS0117060 or WP_017400314.1

17. D-Glyceraldehyde-3-phosphate:NADP+ oxidoreductase(phosphorylating) (GAPD_NADP), EC 1.2.1.13, 1.2.1.59
   Glyceraldehyde 3-phosphate + NADP+ + phosphate <=> 3-Phospho-D-glyceroyl phosphate + H+ + NADPH  (cytosol)
   Genes: 1221309.3.1458_15.peg or 1221309.3.716_13.peg

18. Phosphoglycerate Kinase (PGK), EC 2.7.2.3
   3-Phospho-D-glycerate + ATP <=> 3-Phospho-D-glyceroyl phosphate + ADP  (cytosol)
   Genes: 1221309.3.1853_30.peg

19. Fructose-Bisphosphatase (FBP), EC 3.1.3.11
   D-Fructose 1,6-bisphosphate + H2O => D-Fructose 6-phosphate + phosphate  (cytosol)
   Genes: 1221309.3.1395_8.peg

20. beta-D-Glucose 6-phosphate ketol-isomerase (G6PI3), EC 5.3.1.9
   beta-D-glucose 6-phosphate <=> D-Fructose 6-phosphate  (cytosol)
   Genes: WP_017400313.1 or B801_RS0117055

21. Phosphofructokinase (PFK), EC 2.7.1.11
   ATP + D-Fructose 6-phosphate => ADP + D-Fructose 1,6-bisphosphate + H+  (cytosol)

22. Glucose-6-Phosphate Isomerase (PGI), EC 5.3.1.9
   D-Glucose 6-phosphate <=> D-Fructose 6-phosphate  (cytosol)
   Genes: 1221309.3.3316_27.peg

23. aldose 1-epimerase (glucose), reversible (GALM1r), EC 5.1.3.3
   beta D-glucose <=> D-glucose  (cytosol)
   Genes: B801_RS0105910

24. Hexokinase (D-Glucose:ATP) (HEX1), EC 2.7.1.1, 2.7.1.2
   ATP + D-glucose => ADP + D-Glucose 6-phosphate + H+  (cytosol)

25. alpha-D-Glucose 6-phosphate ketol-isomerase (G6PI), EC 5.3.1.9
   D-Glucose 6-phosphate <=> beta-D-glucose 6-phosphate  (cytosol)
   Genes: WP_017400313.1 or B801_RS0117055

26. Phosphoglucomutase (PGMT), EC 5.4.2.2, 5.4.2.5, 5.4.2.8
   D-Glucose 1-phosphate <=> D-Glucose 6-phosphate  (cytosol)

27. Phosphoenolpyruvate Carboxykinase (GTP) (PEPCK), EC 4.1.1.32
   GTP + Oxaloacetate => CO2 + GDP + Phosphoenolpyruvate  (cytosol)
   Genes: 1221309.3.2085_21.peg

28. Phosphofructokinase (PFK_2), EC 2.7.1.11
   ATP + D-Tagatose 6-phosphate => ADP + H+ + D-Tagatose 1,6-biphosphate  (cytosol)
   Genes: ((B801_RS0117315 or WP_005073931.1) and unknown gene) or WP_025466585.1

29. Phosphoglycerate Mutase (PGM), EC 5.4.2.1, 5.4.2.11, 5.4.2.12
   D-Glycerate 2-phosphate <=> 3-Phospho-D-glycerate  (cytosol)
   Genes: 1221309.3.2969_34.peg

Genes: B801_RS0112630, WP_017399832.1, WP_000931664.1, WP_017398424.1, WP_017398912.1, B801_RS0100245, WP_002116403.1, B801_RS0115635, B801_RS0104745, WP_001038512.1, B801_RS0109165, WP_017398832.1, WP_017399451.1, B801_RS0117775, WP_017399051.1, WP_017399291.1, WP_004791594.1, WP_017398807.1, B801_RS0108680, B801_RS0100260, B801_RS0106855, B801_RS0105870, B801_RS0107725, B801_RS0104525, B801_RS0117060, WP_017400314.1, 1221309.3.3419_3.peg, 1221309.3.1855_5.peg, 1221309.3.1395_8.peg, WP_005073931.1, B801_RS0117315, WP_017400313.1, B801_RS0117055, B801_RS0105910, 1221309.3.1611_11.peg, 1221309.3.716_13.peg, 1221309.3.1458_15.peg, B801_RS0117075, B801_RS0112715, B801_RS0110125, B801_RS0116775, B801_RS0115530, B801_RS0110130, 1221309.3.2085_21.peg, WP_025466585.1, 1221309.3.3316_27.peg, 1221309.3.1853_30.peg, 1221309.3.2969_34.peg, WP_002117882.1, B801_RS0100855, WP_002119646.1, B801_RS0107735, WP_017399292.1, 1221309.3.559_45.peg